Rhodosporidium toruloides-GEM_v1.3.0 (SysBioChalmers/MESBcourse): Histidine metabolism
Organism: Rhodotorula toruloides NP11
55 reactions and 16 genes.
The model file names no subsystems; reactions are grouped by the subsystem or pathway that their identifiers have in BiGG, VMH, KEGG or MetaCyc, so a group may be only a fragment of its pathway.

- 3-aminopropanal + H2O + NAD => beta-alanine + 2 H+ + NADH in the cytoplasm. aldehyde dehydrogenase (3-aminopropanal, NAD) (EC 1.2.1.3), encoded by RHTO0S_21e01882g. Rhea 30695; KEGG R00904; MetaNetX MNXR95748. Included by getModelFromHomology
- 0.0590637 prot_M7WN91 + 3-aminopropanal + H2O + NAD => beta-alanine + 2 H+ + NADH in the cytoplasm. aldehyde dehydrogenase (3-aminopropanal, NAD) (EC 1.2.1.3), encoded by RHTO_04310. Rhea 30695; KEGG R00904; MetaNetX MNXR95748. Included by getModelFromHomology
- 0.0666458 prot_M7X6W7 + 3-aminopropanal + H2O + NAD => beta-alanine + 2 H+ + NADH in the cytoplasm. aldehyde dehydrogenase (3-aminopropanal, NAD) (EC 1.2.1.3), encoded by RHTO_04425. Rhea 30695; KEGG R00904; MetaNetX MNXR95748. Included by getModelFromHomology
- 0.0641111 prot_M7WLP6 + 3-aminopropanal + H2O + NAD => beta-alanine + 2 H+ + NADH in the cytoplasm. aldehyde dehydrogenase (3-aminopropanal, NAD) (EC 1.2.1.3), encoded by RHTO_05680. Rhea 30695; KEGG R00904; MetaNetX MNXR95748. Included by getModelFromHomology
- 0.0629479 prot_M7WKL7 + 3-aminopropanal + H2O + NAD => beta-alanine + 2 H+ + NADH in the cytoplasm. aldehyde dehydrogenase (3-aminopropanal, NAD) (EC 1.2.1.3), encoded by RHTO_05838. Rhea 30695; KEGG R00904; MetaNetX MNXR95748. Included by getModelFromHomology
- 18.9004 prot_M7WN91 + acetaldehyde + H2O + NADP(+) => acetate + 2 H+ + NADPH in the cytoplasm. aldehyde dehydrogenase (acetaldehyde, NADP) (EC 1.2.1.4), encoded by RHTO_04310. Rhea 25298; KEGG R00711; MetaNetX MNXR95750. Included by getModelFromHomology
- 21.3267 prot_M7X6W7 + acetaldehyde + H2O + NADP(+) => acetate + 2 H+ + NADPH in the cytoplasm. aldehyde dehydrogenase (acetaldehyde, NADP) (EC 1.2.1.4), encoded by RHTO_04425. Rhea 25298; KEGG R00711; MetaNetX MNXR95750. Included by getModelFromHomology
- 20.1433 prot_M7WKL7 + acetaldehyde + H2O + NADP(+) => acetate + 2 H+ + NADPH in the cytoplasm. aldehyde dehydrogenase (acetaldehyde, NADP) (EC 1.2.1.4), encoded by RHTO_05838. Rhea 25298; KEGG R00711; MetaNetX MNXR95750. Included by getModelFromHomology
- 0.0910196 prot_M7WSZ7 [cytoplasm] + acetaldehyde [mitochondrion] + H2O [mitochondrion] + NAD [mitochondrion] => acetate [mitochondrion] + 2 H+ [mitochondrion] + NADH [mitochondrion]. aldehyde dehydrogenase (acetylaldehyde, NAD) (EC 1.2.1.5), encoded by RHTO_02062. Rhea 25294; KEGG R00710; MetaNetX MNXR95749. Included by getModelFromHomology
- 0.394855 prot_M7WN91 [cytoplasm] + acetaldehyde [mitochondrion] + H2O [mitochondrion] + NAD [mitochondrion] => acetate [mitochondrion] + 2 H+ [mitochondrion] + NADH [mitochondrion]. aldehyde dehydrogenase (acetylaldehyde, NAD) (EC 1.2.1.5), encoded by RHTO_04310. Rhea 25294; KEGG R00710; MetaNetX MNXR95749. Included by getModelFromHomology
- 0.445543 prot_M7X6W7 [cytoplasm] + acetaldehyde [mitochondrion] + H2O [mitochondrion] + NAD [mitochondrion] => acetate [mitochondrion] + 2 H+ [mitochondrion] + NADH [mitochondrion]. aldehyde dehydrogenase (acetylaldehyde, NAD) (EC 1.2.1.5), encoded by RHTO_04425. Rhea 25294; KEGG R00710; MetaNetX MNXR95749. Included by getModelFromHomology
- 0.420822 prot_M7WKL7 [cytoplasm] + acetaldehyde [mitochondrion] + H2O [mitochondrion] + NAD [mitochondrion] => acetate [mitochondrion] + 2 H+ [mitochondrion] + NADH [mitochondrion]. aldehyde dehydrogenase (acetylaldehyde, NAD) (EC 1.2.1.5), encoded by RHTO_05838. Rhea 25294; KEGG R00710; MetaNetX MNXR95749. Included by getModelFromHomology
- 0.0910196 prot_M7WSZ7 [cytoplasm] + acetaldehyde [mitochondrion] + H2O [mitochondrion] + NADP(+) [mitochondrion] => acetate [mitochondrion] + 2 H+ [mitochondrion] + NADPH [mitochondrion]. aldehyde dehydrogenase (acetylaldehyde, NADP) (EC 1.2.1.5), encoded by RHTO_02062. Rhea 25298; KEGG R00711; MetaNetX MNXR95750. Included by getModelFromHomology
- 0.394855 prot_M7WN91 [cytoplasm] + acetaldehyde [mitochondrion] + H2O [mitochondrion] + NADP(+) [mitochondrion] => acetate [mitochondrion] + 2 H+ [mitochondrion] + NADPH [mitochondrion]. aldehyde dehydrogenase (acetylaldehyde, NADP) (EC 1.2.1.5), encoded by RHTO_04310. Rhea 25298; KEGG R00711; MetaNetX MNXR95750. Included by getModelFromHomology
- 0.445543 prot_M7X6W7 [cytoplasm] + acetaldehyde [mitochondrion] + H2O [mitochondrion] + NADP(+) [mitochondrion] => acetate [mitochondrion] + 2 H+ [mitochondrion] + NADPH [mitochondrion]. aldehyde dehydrogenase (acetylaldehyde, NADP) (EC 1.2.1.5), encoded by RHTO_04425. Rhea 25298; KEGG R00711; MetaNetX MNXR95750. Included by getModelFromHomology
- 0.420822 prot_M7WKL7 [cytoplasm] + acetaldehyde [mitochondrion] + H2O [mitochondrion] + NADP(+) [mitochondrion] => acetate [mitochondrion] + 2 H+ [mitochondrion] + NADPH [mitochondrion]. aldehyde dehydrogenase (acetylaldehyde, NADP) (EC 1.2.1.5), encoded by RHTO_05838. Rhea 25298; KEGG R00711; MetaNetX MNXR95750. Included by getModelFromHomology
- 0.0910196 prot_M7WSZ7 [cytoplasm] + H2O [mitochondrion] + indol-3-ylacetaldehyde [mitochondrion] + NAD [mitochondrion] => 2 H+ [mitochondrion] + indole-3-acetate [mitochondrion] + NADH [mitochondrion]. aldehyde dehydrogenase (indole-3-acetaldehyde, NAD) (EC 1.2.1.5), encoded by RHTO_02062. Rhea 30867; KEGG R02678; MetaNetX MNXR95744. Included by getModelFromHomology
- 0.267458 prot_M7WN91 [cytoplasm] + H2O [mitochondrion] + indol-3-ylacetaldehyde [mitochondrion] + NAD [mitochondrion] => 2 H+ [mitochondrion] + indole-3-acetate [mitochondrion] + NADH [mitochondrion]. aldehyde dehydrogenase (indole-3-acetaldehyde, NAD) (EC 1.2.1.5), encoded by RHTO_04310. Rhea 30867; KEGG R02678; MetaNetX MNXR95744. Included by getModelFromHomology
- 0.301792 prot_M7X6W7 [cytoplasm] + H2O [mitochondrion] + indol-3-ylacetaldehyde [mitochondrion] + NAD [mitochondrion] => 2 H+ [mitochondrion] + indole-3-acetate [mitochondrion] + NADH [mitochondrion]. aldehyde dehydrogenase (indole-3-acetaldehyde, NAD) (EC 1.2.1.5), encoded by RHTO_04425. Rhea 30867; KEGG R02678; MetaNetX MNXR95744. Included by getModelFromHomology
- 0.285047 prot_M7WKL7 [cytoplasm] + H2O [mitochondrion] + indol-3-ylacetaldehyde [mitochondrion] + NAD [mitochondrion] => 2 H+ [mitochondrion] + indole-3-acetate [mitochondrion] + NADH [mitochondrion]. aldehyde dehydrogenase (indole-3-acetaldehyde, NAD) (EC 1.2.1.5), encoded by RHTO_05838. Rhea 30867; KEGG R02678; MetaNetX MNXR95744. Included by getModelFromHomology
- 3.13612 prot_M7WN91 + H2O + indol-3-ylacetaldehyde + NADP(+) => 2 H+ + indole-3-acetate + NADPH in the cytoplasm. aldehyde dehydrogenase (indole-3-acetaldehyde, NADP) (EC 1.2.1.4), encoded by RHTO_04310. MetaNetX MNXR95746. Included by getModelFromHomology
- 3.53872 prot_M7X6W7 + H2O + indol-3-ylacetaldehyde + NADP(+) => 2 H+ + indole-3-acetate + NADPH in the cytoplasm. aldehyde dehydrogenase (indole-3-acetaldehyde, NADP) (EC 1.2.1.4), encoded by RHTO_04425. MetaNetX MNXR95746. Included by getModelFromHomology
- 3.34237 prot_M7WKL7 + H2O + indol-3-ylacetaldehyde + NADP(+) => 2 H+ + indole-3-acetate + NADPH in the cytoplasm. aldehyde dehydrogenase (indole-3-acetaldehyde, NADP) (EC 1.2.1.4), encoded by RHTO_05838. MetaNetX MNXR95746. Included by getModelFromHomology
- 0.0910196 prot_M7WSZ7 [cytoplasm] + H2O [mitochondrion] + indol-3-ylacetaldehyde [mitochondrion] + NADP(+) [mitochondrion] => 2 H+ [mitochondrion] + indole-3-acetate [mitochondrion] + NADPH [mitochondrion]. aldehyde dehydrogenase (indole-3-acetaldehyde, NADP) (EC 1.2.1.5), encoded by RHTO_02062. MetaNetX MNXR95746. Included by getModelFromHomology
- 0.267458 prot_M7WN91 [cytoplasm] + H2O [mitochondrion] + indol-3-ylacetaldehyde [mitochondrion] + NADP(+) [mitochondrion] => 2 H+ [mitochondrion] + indole-3-acetate [mitochondrion] + NADPH [mitochondrion]. aldehyde dehydrogenase (indole-3-acetaldehyde, NADP) (EC 1.2.1.5), encoded by RHTO_04310. MetaNetX MNXR95746. Included by getModelFromHomology
- 0.301792 prot_M7X6W7 [cytoplasm] + H2O [mitochondrion] + indol-3-ylacetaldehyde [mitochondrion] + NADP(+) [mitochondrion] => 2 H+ [mitochondrion] + indole-3-acetate [mitochondrion] + NADPH [mitochondrion]. aldehyde dehydrogenase (indole-3-acetaldehyde, NADP) (EC 1.2.1.5), encoded by RHTO_04425. MetaNetX MNXR95746. Included by getModelFromHomology
- 0.285047 prot_M7WKL7 [cytoplasm] + H2O [mitochondrion] + indol-3-ylacetaldehyde [mitochondrion] + NADP(+) [mitochondrion] => 2 H+ [mitochondrion] + indole-3-acetate [mitochondrion] + NADPH [mitochondrion]. aldehyde dehydrogenase (indole-3-acetaldehyde, NADP) (EC 1.2.1.5), encoded by RHTO_05838. MetaNetX MNXR95746. Included by getModelFromHomology
- 0.283506 prot_M7WN91 + H2O + NAD + phenylacetaldehyde => 2 H+ + NADH + phenylacetic acid in the cytoplasm. aldehyde dehydrogenase (phenylacetaldehyde, NAD) (EC 1.2.1.3), encoded by RHTO_04310. Rhea 21392; KEGG R02536; MetaNetX MNXR95743;MNXR141948. Included by getModelFromHomology
- 0.3199 prot_M7X6W7 + H2O + NAD + phenylacetaldehyde => 2 H+ + NADH + phenylacetic acid in the cytoplasm. aldehyde dehydrogenase (phenylacetaldehyde, NAD) (EC 1.2.1.3), encoded by RHTO_04425. Rhea 21392; KEGG R02536; MetaNetX MNXR95743;MNXR141948. Included by getModelFromHomology
- 0.30215 prot_M7WKL7 + H2O + NAD + phenylacetaldehyde => 2 H+ + NADH + phenylacetic acid in the cytoplasm. aldehyde dehydrogenase (phenylacetaldehyde, NAD) (EC 1.2.1.3), encoded by RHTO_05838. Rhea 21392; KEGG R02536; MetaNetX MNXR95743;MNXR141948. Included by getModelFromHomology
- 0.0910196 prot_M7WSZ7 [cytoplasm] + 4-aminobutanal [mitochondrion] + H2O [mitochondrion] + NAD [mitochondrion] => gamma-aminobutyrate [mitochondrion] + 2 H+ [mitochondrion] + NADH [mitochondrion]. Aminobutyraldehyde dehydrogenase (EC 1.2.1.5), encoded by RHTO_02062. Rhea 19105; KEGG R02549; MetaNetX MNXR95191. Included by getModelFromHomology
- 0.267458 prot_M7WN91 [cytoplasm] + 4-aminobutanal [mitochondrion] + H2O [mitochondrion] + NAD [mitochondrion] => gamma-aminobutyrate [mitochondrion] + 2 H+ [mitochondrion] + NADH [mitochondrion]. Aminobutyraldehyde dehydrogenase (EC 1.2.1.5), encoded by RHTO_04310. Rhea 19105; KEGG R02549; MetaNetX MNXR95191. Included by getModelFromHomology
- 0.301792 prot_M7X6W7 [cytoplasm] + 4-aminobutanal [mitochondrion] + H2O [mitochondrion] + NAD [mitochondrion] => gamma-aminobutyrate [mitochondrion] + 2 H+ [mitochondrion] + NADH [mitochondrion]. Aminobutyraldehyde dehydrogenase (EC 1.2.1.5), encoded by RHTO_04425. Rhea 19105; KEGG R02549; MetaNetX MNXR95191. Included by getModelFromHomology
- 0.285047 prot_M7WKL7 [cytoplasm] + 4-aminobutanal [mitochondrion] + H2O [mitochondrion] + NAD [mitochondrion] => gamma-aminobutyrate [mitochondrion] + 2 H+ [mitochondrion] + NADH [mitochondrion]. Aminobutyraldehyde dehydrogenase (EC 1.2.1.5), encoded by RHTO_05838. Rhea 19105; KEGG R02549; MetaNetX MNXR95191. Included by getModelFromHomology
- 3.35823 prot_M7WYE8 + ATP + PRPP => 5-phosphoribosyl-ATP + diphosphate in the cytoplasm. ATP phosphoribosyltransferase (EC 2.4.2.17), encoded by RHTO_07750. Rhea 18473; KEGG R01071; MetaNetX MNXR96132;MNXR139023. Included by getModelFromHomology
- 0.37331 prot_M7X6U2 + 5-phosphoribosyl-ATP + H2O => 1-(5-phosphoribosyl)-5'-AMP + diphosphate + H+ in the cytoplasm. phosphoribosyl-ATP pyrophosphatase (EC 1.1.1.23, 3.5.4.19, 3.6.1.31), encoded by RHTO_00514. Rhea 22828; KEGG R04035; MetaNetX MNXR103155;MNXR139237. Included by getModelFromHomology
- 0.37331 prot_M7X6U2 + 1-(5-phosphoribosyl)-5'-AMP + H2O => 1-(5-phospho-D-ribosyl)-5-[(5-phospho-D-ribosylamino)methylideneamino]imidazole-4-carboxamide in the cytoplasm. phosphoribosyl-AMP cyclohydrolase (EC 1.1.1.23, 3.5.4.19, 3.6.1.31), encoded by RHTO_00514. Rhea 20049; KEGG R04037; MetaNetX MNXR103154. Included by getModelFromHomology
- 0.246189 prot_M7Y0M2 + 1-(5-phospho-D-ribosyl)-5-[(5-phospho-D-ribosylamino)methylideneamino]imidazole-4-carboxamide => 5-[(5-phospho-1-deoxy-D-ribulos-1-ylamino)methylideneamino]-1-(5-phospho-D-ribosyl)imidazole-4-carboxamide in the cytoplasm. 1-(5-phosphoribosyl)-5-[(5-phosphoribosylamino)methylideneamino)imidazole-4-carboxamide isomerase (EC 5.3.1.16), encoded by RHTO_00551. Rhea 15469; KEGG R04640; MetaNetX MNXR103169. Included by getModelFromHomology
- 0.0029591 prot_M7WYZ8 + 5-[(5-phospho-1-deoxy-D-ribulos-1-ylamino)methylideneamino]-1-(5-phospho-D-ribosyl)imidazole-4-carboxamide + L-glutamine => AICAR + D-erythro-1-(imidazol-4-yl)glycerol 3-phosphate + H+ + L-glutamate in the cytoplasm. Imidazole-glycerol-3-phosphate synthase (EC 2.4.2.-, 4.1.3.-), encoded by RHTO_00280. Rhea 24793; KEGG R04558; MetaNetX MNXR100811. Included by getModelFromHomology
- 0.00628278 prot_M7WT15 + D-erythro-1-(imidazol-4-yl)glycerol 3-phosphate => 3-(imidazol-4-yl)-2-oxopropyl dihydrogen phosphate + H2O in the cytoplasm. imidazoleglycerol-phosphate dehydratase (EC 4.2.1.19), encoded by RHTO_02077. Rhea 11040; KEGG R03457; MetaNetX MNXR100813. Included by getModelFromHomology
- 0.00395403 prot_M7X2E6 + 3-(imidazol-4-yl)-2-oxopropyl dihydrogen phosphate + L-glutamate => 2-oxoglutarate + L-histidinol phosphate in the cytoplasm. histidinol-phosphate transaminase (EC 2.6.1.9), encoded by RHTO_06254. Rhea 23744; KEGG R03243; MetaNetX MNXR95852. Included by getModelFromHomology
- 0.00471197 prot_M7X195 + H2O + L-histidinol phosphate => L-histidinol + phosphate in the cytoplasm. histidinol-phosphatase (EC 3.1.3.15), encoded by RHTO_06924. Rhea 14465; KEGG R03013; MetaNetX MNXR100642. Included by getModelFromHomology
- 0.382984 prot_M7X7L3 + H2O + L-histidinol + 2 NAD => 3 H+ + L-histidine + 2 NADH in the cytoplasm. histidinol dehydrogenase (EC 1.1.1.23, 3.5.4.19, 3.6.1.31), encoded by RHTO_00518. Rhea 20641; KEGG R01158; MetaNetX MNXR100587. Included by getModelFromHomology
- 0.692889 prot_M7WLS9 + L-histidine + S-adenosyl-L-methionine => H+ + N(pros)-methyl-L-histidine + S-adenosyl-L-homocysteine in the cytoplasm. hnRNP arginine N-methyltransferase (EC 2.1.1.-), encoded by RHTO_05715. KEGG R01159; MetaNetX MNXR95957. Included by getModelFromHomology
- 169.113 prot_M7WDM3 + H+ + S-adenosyl-L-homocysteine + anserine => S-adenosyl-L-methionine + carnosine in the cytoplasm. S-adenosyl-L-methionine:carnosine N-methyltransferase (reversible) (EC 2.1.1.22), encoded by RHTO_05909. Rhea 14205; KEGG R02144; MetaNetX MNXR107333. Included by getModelFromHomology
- 169.113 prot_M7WDM3 + S-adenosyl-L-methionine + carnosine => H+ + S-adenosyl-L-homocysteine + anserine in the cytoplasm. S-adenosyl-L-methionine:carnosine N-methyltransferase (EC 2.1.1.22), encoded by RHTO_05909. Rhea 14205; KEGG R02144; MetaNetX MNXR107333. Included by getModelFromHomology
- acetaldehyde + H2O + NAD => acetate + H+ + NADH in the cytoplasm. acetaldehyde dehydrogenase (EC 1.2.1.3), encoded by RHTO0S_21e01882g. Rhea 25294; KEGG R00710; MetaNetX MNXR95749. Included by getModelFromHomology
- 0.0910196 prot_M7WSZ7 + acetaldehyde + H2O + NAD => acetate + H+ + NADH in the cytoplasm. acetaldehyde dehydrogenase (EC 1.2.1.3), encoded by RHTO_02062. Rhea 25294; KEGG R00710; MetaNetX MNXR95749. Included by getModelFromHomology
- 0.0590637 prot_M7WN91 + acetaldehyde + H2O + NAD => acetate + H+ + NADH in the cytoplasm. acetaldehyde dehydrogenase (EC 1.2.1.3), encoded by RHTO_04310. Rhea 25294; KEGG R00710; MetaNetX MNXR95749. Included by getModelFromHomology
- 0.0666458 prot_M7X6W7 + acetaldehyde + H2O + NAD => acetate + H+ + NADH in the cytoplasm. acetaldehyde dehydrogenase (EC 1.2.1.3), encoded by RHTO_04425. Rhea 25294; KEGG R00710; MetaNetX MNXR95749. Included by getModelFromHomology
- 0.0641111 prot_M7WLP6 + acetaldehyde + H2O + NAD => acetate + H+ + NADH in the cytoplasm. acetaldehyde dehydrogenase (EC 1.2.1.3), encoded by RHTO_05680. Rhea 25294; KEGG R00710; MetaNetX MNXR95749. Included by getModelFromHomology
- 0.0629479 prot_M7WKL7 + acetaldehyde + H2O + NAD => acetate + H+ + NADH in the cytoplasm. acetaldehyde dehydrogenase (EC 1.2.1.3), encoded by RHTO_05838. Rhea 25294; KEGG R00710; MetaNetX MNXR95749. Included by getModelFromHomology
- 0.246189 prot_M7Y0M2 [cytoplasm] + raffinose [extracellular] => D-fructose [extracellular] + melibiose [extracellular]. raffinose invertase (EC 5.3.1.16), encoded by RHTO_00551. KEGG R02410;R06100; MetaNetX MNXR138738;MNXR139103. Included by getModelFromHomology
- H2O + NAD + Imidazole-4-acetaldehyde => H+ + NADH + Imidazole-4-acetate in the cytoplasm. Imidazole acetaldehyde:NAD+ oxidoreductase (EC 1.2.1.3), encoded by RHTO0S_21e01882g. Rhea 31059; KEGG R04065; MetaNetX MNXR95745. Included by getModelFromHomology
- H+ + NADH + Imidazole-4-acetate => H2O + NAD + Imidazole-4-acetaldehyde in the cytoplasm. Imidazole acetaldehyde:NAD+ oxidoreductase (reversible) (EC 1.2.1.3), encoded by RHTO0S_21e01882g. Rhea 31059; KEGG R04065; MetaNetX MNXR95745. Included by getModelFromHomology